BiGGr 562_60615: Exchange and demand reactions
Organism: Escherichia coli (genome 562.60615)
337 reactions.

Boundary reactions, extracellular space, both ways: hydrogenphosphate; carbon dioxide; iron(3+); hydron; manganese(2+); iron(2+); D-glucopyranose; zinc(2+); magnesium(2+); cob(I)alamin(1-); calcium(2+); nickel(2+); copper(2+); selenate; cobalt(2+); water; molybdate; sulfate; ammonium; potassium(1+); sodium(1+); chloride; dioxygen; tungstate; selenite(2-).

Boundary reactions, extracellular space, leaves the system: L-methionine; L-methionine (S)-S-oxide; N-acetyl-D-glucosamine; cellobiose; (R)-carnitine; hypoxanthine; L-isoleucine zwitterion; choline; (S)-lactate; L-leucine zwitterion; D-gluconate; nitrate; L-ornithinium(1+); L-glutamine; L-proline; glycerol; D-mannopyranose; adenine; gamma-aminobutyric acid; acetate; 2-oxoglutarate(2-); L-alanine; L-argininium(1+); L-aspartate(1-); pyruvate; succinate(2-); thymidine; D-ribofuranose; L-tyrosine; cytidine; 2'-deoxycytidine; fumarate(2-); D-glucitol; L-glutamate(1-); guanine; biotinate; 1,4-butanediammonium; spermidine(3+); thymine; xanthosine; 1-(5-hydroxy-2-oxo-2,3-dihydroimidazol-4-yl)urea; uracil; L-valine zwitterion; 7H-xanthine; 2'-deoxyguanosine; aldehydo-L-arabinose; beta-D-fructofuranose; alpha-D-galactose; D-xylopyranose; 2'-deoxyuridine; formate; glycine; dihydrogen; L-lysinium(1+); L-serine; thiamine(1+); L-tryptophan zwitterion; 2'-deoxyinosine; FMN; glutathione disulfide(2-); trimethylamine N-oxide; acetaldehyde; melibiose; sucrose; alpha,alpha-trehalose; palmitoleate; (R)-lactate; myristoleate; hydrogen sulfide; glutathionate(1-); meso-2,6-diaminopimelic acid dizwitterion; N-acetyl-beta-neuraminate; adenosine 5'-monophosphate(2-); dihydroxyacetone; alpha-L-fucose; D-Methionine; L-tartrate(2-); taurine; Maltopentaose; D-glyceraldehyde; D-glucopyranuronate; NMN(-); carbamimidic acid; beta-D-fructofuranose 6-phosphate(2-); L-rhamnopyranose; tetradecanoate; glycolate; D-glucopyranose 6-phosphate(2-); 2-dehydro-3-deoxy-D-gluconate; S-methyl-L-methionine; galactarate(2-); L-idonate; 3H-indole; trans-3-coumarate; acetoacetate; N-acetyl-D-mannosamine; aldehydo-D-galacturonate; adenosine; inosine; sn-glycerol 3-phosphate(2-); butyrate; lactose; octadecanoate; nicotinate; 2'-deoxyadenosine; D-serine; alpha-D-glucosamine 6-phosphate(1-); cadaverine(2+); oleate; cyanate; D-galactonate; glycine betaine; sulfite; L-ascorbic acid; beta-alanine; agmatinium(2+); myo-inositol hexakisphosphate(12-); hydrogenphosphite; hexanoate; L-lyxopyranose; N-Acetylmuramate; decanoate; aldehydo-D-allose; octanoate; 4-(trimethylammonio)butanoate; L-xylulose; GDP(3-); GTP(4-); trimethylammonium; D-fructofuranuronate; Maltotriose; cobinamide; Aerobactin; Coprogen; methane; cobamamide; propionate; nitric oxide; Flavin adenine dinucleotide oxidized; methanol; Fe(III)dicitrate; Fe(III)hydroxamate; Ferrichrome; Fe-enterobactin; Generic ferrioxamine-Fe-III; 3'-AMP(2-); guanosine 3'-monophosphate(2-); 3'-UMP(2-); D-glycerate; (enterobacterial common antigen)x4 core oligosaccharide lipid A.

Boundary reactions, extracellular space, leaves the system: (R)-malate(2-); mercury(2+); ferroheme b(2-); methanesulfonate; 2',3'-cyclic AMP(1-); 2',3'-cyclic GMP(1-); 2',3'-cyclic UMP(1-); sulfonatoacetate; butane-1-sulfonate; ethanesulfonate; tyraminium; IMP(2-); Fe(III)hydoxamate, unloaded; 2,3-diaminopropionate; cadmium(2+); enterobactin; Ferrichrome minus Fe(III); L-cysteinylglycine zwitterion; N,N'-diacetylchitobiose; guanosine 5'-monophosphate(2-); hydrogen peroxide; uridine 5'-monophosphate(2-); pyridoxaminium(1+); fructosyllysine(1+); Phosphoethanolamine KDO(2)-lipid (A); Hepta-acylated core oligosaccharide lipid A (E. coli); ethanolaminium(1+); hexadecanoate; D-glucarate(2-); D-alanine; D-mannitol; maltose; (R)-pantothenate; L-asparagine; citrate(3-); (S)-malate(2-); nitrite; 2-ammonio-2-deoxy-D-glucopyranose; myo-inositol; L-phenylalanine zwitterion; L-threonine zwitterion; uridine; dodecanoate; D-ribofuranose 5-phosphate(2-); glycerol 2-phosphate(2-); Hepta-acylated KDO(2)-lipid (A); cytidine 5'-monophosphate(2-); Maltohexaose; cytosine; ethanol; glycerophosphatidylethanolamine; phenylacetaldehyde; L-histidine zwitterion; dimethyl sulfoxide; (S)-propane-1,2-diol; 3-phenylpropionate; N-acetyl-alpha-D-glucosamine 1-phosphate(2-); galactitol; 1-phosphonato-alpha-D-glucuronate(3-); O-phosphonato-L-threonine(2-); formaldehyde; pyridoxine; N-acetyl-alpha-D-galactosamine; sulfur dioxide; dimethyl sulfide; N-acetyl-alpha-D-galactosamine 1-phosphate(2-); hydrogen cyanide; O(4)-phosphonatotyrosine(2-); UDP-N-acetyl-alpha-D-glucosamine(2-); UDP-N-acetyl-alpha-D-galactosamine(2-); UDP-alpha-D-glucose(2-); UDP-alpha-D-galactose(2-); UDP-alpha-D-glucuronate(3-); 1,4-alpha-D-glucan; O-phosphonato-L-serine(2-); 5'-xanthylate(2-); 2'-deoxyadenosine 5'-monophosphate(2-); 2'-deoxyinosine 5'-phosphate(2-); isethionate; arsenite(3-); thiocyanate; Ferric 2,3-dihydroxybenzoylserine; Ferroxamine minus Fe(3); choline alfoscerate; sn-glycero-3-phosphoglycerol(1-); 1-(sn-glycero-3-O-phosphonato)-1D-myo-inositol; sn-glycero-3-phosphoserine(1-); 2-phenylethanaminium; 3,4-dihydroxyphenylacetaldehyde; L-cysteine zwitterion; guanosine; orotate; 2-(alpha-D-mannosyl)-D-glycerate; L-methionine (R)-S-oxide; 2'-deoxyguanosine 5'-monophosphate(2-); (4-hydroxyphenyl)acetaldehyde; 3-(3-hydroxyphenyl)propanoate; alpha-D-mannose 6-phosphate(2-); Thiosulfate; dinitrogen oxide; Maltotetraose; D-alanyl-D-alanine zwitterion; dTMP(2-); (R)-lipoic acid; pyridoxal; D-glucopyranose 1-phosphate(2-); L-prolinylglycine zwitterion; beta-D-galactose; dUMP(2-); (R)-propane-1,2-diol; superoxide; alpha-D-galactose 1-phosphate(2-); 2'-deoxycytosine 5'-monophosphate(2-); 2',3'-cyclic CMP(1-); 3'-CMP(2-); 7H-purine-2,6,8-triol; shikimate; Coprogen unloaded (no Fe(III)); silver(1+); D-cysteine zwitterion; O-acetyl-L-serine; copper(1+); aerobactinate(3-); dopaminium(1+); D-tartrate(2-); L-galactonate; L-homoserine; (S)-carnitine; L-alanine-D-glutamate-meso-2,6-diaminoheptanedioate-D-alanine; 5-dehydro-D-gluconate; L-alanine-D-glutamate-meso-2,6-diaminoheptanedioate; psicosyllysine(1+); N-Acetyl-D-glucosamine(anhydrous)N-Acetylmuramic acid; propanal; L-alanyl-D-glutamate(1-); S-methyl-5-thio-D-ribofuranose; L-alanyl-L-glutamate(1-); tetracycline zwitterion; minocycline zwitterion; hydroquinone O-beta-D-glucopyranoside; D-xylonate; (2R,4S)-2-methyltetrahydrofuran-2,3,3,4-tetrol; doxorubicin; 3-sulfopropanediol(1-); caesium(1+); Fusidic acid; methylphosphonate(1-); chloramphenicol; novobiocin; 2-deoxy-D-glucopyranose.

Boundary reactions, extracellular space, leaves the system: 6-sulfo-alpha-D-quinovose(1-); N-(4-aminobenzoyl)-L-glutamate; rifampicin; 1-O-methyl-Beta-D-glucuronate; (-)-quinic acid; 3-hydroxypropionate.

Boundary reactions, cytosol, leaves the system: S-adenosyl-4-methylthio-2-oxobutanoate; 5-deoxy-D-ribose; oxamate; ammonioacetaldehyde; p-cresol; (2R,4S)-2-methyltetrahydrofuran-2,3,3,4-tetrol.